Fatty acid synthesis in Escherichia coli DEC13B
Subsystem of AGORA2 Escherichia coli DEC13B, a genome-scale metabolic model of Escherichia coli DEC13B, version 2.01. It holds 132 reactions and 12 genes.

1. 10-methyl-trans-undec-2-enoyl-ACPNAD+ oxidoreductase (A-specific), EC 1.3.1.9
   10-methyl-trans-undec-2-enoyl-ACP + proton + Nicotinamide adenine dinucleotide - reduced -> 10-methyl-undecanoyl-ACP + Nicotinamide adenine dinucleotide  (cytosol)
   Genes: BE67_RS15425

2. 10-methyl-undecanoyl-ACPmalonyl-[acyl-carrier-protein] C-acyltransferase (decarboxylating), EC 2.3.1.41
   10-methyl-undecanoyl-ACP + proton + Malonyl-[acyl-carrier protein] -> 12-methyl-3-oxo-tridecanoyl-ACP + acyl carrier protein + Carbon dioxide  (cytosol)
   Genes: BE67_RS16550 and BE67_RS16570

3. 12-methyl-3-oxo-tridecanoyl-ACPNADP+ oxidoreductase, EC 1.1.1.100
   12-methyl-3-oxo-tridecanoyl-ACP + proton + Nicotinamide adenine dinucleotide phosphate - reduced <-> 12-methyl-3-hydroxy-tridecanoyl-ACP + Nicotinamide adenine dinucleotide phosphate  (cytosol)
   Genes: BE67_RS16560

4. Fatty-acyl-ACP synthase (n-C14:0ACP), reversed
   acyl carrier protein + Carbon dioxide + Water + Myristoyl-ACP (n-C14:0ACP) + 2 Nicotinamide adenine dinucleotide phosphate -> Dodecanoyl-ACP (n-C12:0ACP) + 3 proton + Malonyl-[acyl-carrier protein] + 2 Nicotinamide adenine dinucleotide phosphate - reduced  (cytosol)

5. 3-oxoacyl-[acyl-carrier-protein] synthase (n-C14:0), EC 2.3.1.41
   Dodecanoyl-ACP (n-C12:0ACP) + proton + Malonyl-[acyl-carrier protein] -> 3-Oxotetradecanoyl-[acyl-carrier protein] + acyl carrier protein + Carbon dioxide  (cytosol)
   Genes: (BE67_RS16550 and BE67_RS16570) or BE67_RS10980

6. 3-oxoacyl-[acyl-carrier-protein] reductase (n-C14:0), EC 1.1.1.100
   3-Oxotetradecanoyl-[acyl-carrier protein] + proton + Nicotinamide adenine dinucleotide phosphate - reduced <-> (R)-3-Hydroxytetradecanoyl-[acyl-carrier protein] + Nicotinamide adenine dinucleotide phosphate  (cytosol)
   Genes: BE67_RS16560

7. 3-hydroxyacyl-[acyl-carrier-protein] dehydratase (n-C14:0), EC 4.2.1.59
   (R)-3-Hydroxytetradecanoyl-[acyl-carrier protein] -> Water + trans-Tetradec-2-enoyl-[acyl-carrier protein]  (cytosol)

8. enoyl-[acyl-carrier-protein] reductase (NADH) (n-C14:0), EC 1.3.1.9
   proton + Nicotinamide adenine dinucleotide - reduced + trans-Tetradec-2-enoyl-[acyl-carrier protein] -> Myristoyl-ACP (n-C14:0ACP) + Nicotinamide adenine dinucleotide  (cytosol)
   Genes: BE67_RS15425

9. 3-oxoacyl-[acyl-carrier-protein] synthase (n-C16:0), EC 2.3.1.41
   proton + Malonyl-[acyl-carrier protein] + Myristoyl-ACP (n-C14:0ACP) -> 3-Oxohexadecanoyl-[acyl-carrier protein] + acyl carrier protein + Carbon dioxide  (cytosol)
   Genes: (BE67_RS16570 and BE67_RS16550) or BE67_RS10980

10. 3-oxoacyl-[acyl-carrier-protein] reductase (n-C16:0), EC 1.1.1.100
   3-Oxohexadecanoyl-[acyl-carrier protein] + proton + Nicotinamide adenine dinucleotide phosphate - reduced <-> R-3-hydroxypalmitoyl-[acyl-carrier protein] + Nicotinamide adenine dinucleotide phosphate  (cytosol)
   Genes: BE67_RS16560

11. 3-hydroxyacyl-[acyl-carrier-protein] dehydratase (n-C16:0), EC 4.2.1.59
   R-3-hydroxypalmitoyl-[acyl-carrier protein] -> Water + trans-Hexadec-2-enoyl-[acyl-carrier protein]  (cytosol)

12. enoyl-[acyl-carrier-protein] reductase (NADH) (n-C16:0), EC 1.3.1.9
   proton + Nicotinamide adenine dinucleotide - reduced + trans-Hexadec-2-enoyl-[acyl-carrier protein] -> Nicotinamide adenine dinucleotide + Palmitoyl-ACP (n-C16:0ACP)  (cytosol)
   Genes: BE67_RS15425

13. 3-oxoacyl-[acyl-carrier-protein] synthase (n-C18:0), EC 2.3.1.41
   proton + Malonyl-[acyl-carrier protein] + Palmitoyl-ACP (n-C16:0ACP) -> 3-Oxooctadecanoyl-[acyl-carrier protein] + acyl carrier protein + Carbon dioxide  (cytosol)
   Genes: BE67_RS16570 and BE67_RS16550

14. 3-oxoacyl-[acyl-carrier-protein] reductase (n-C18:0), EC 1.1.1.100
   3-Oxooctadecanoyl-[acyl-carrier protein] + proton + Nicotinamide adenine dinucleotide phosphate - reduced <-> (R)-3-Hydroxyoctadecanoyl-[acyl-carrier protein] + Nicotinamide adenine dinucleotide phosphate  (cytosol)
   Genes: BE67_RS16560

15. 3-hydroxyacyl-[acyl-carrier-protein] dehydratase (n-C18:0), EC 4.2.1.59
   (R)-3-Hydroxyoctadecanoyl-[acyl-carrier protein] -> Water + trans-octadec-2-enoyl-[acyl-carrier protein]  (cytosol)

16. enoyl-[acyl-carrier-protein] reductase (NADH) (n-C18:0), EC 1.3.1.9
   proton + Nicotinamide adenine dinucleotide - reduced + trans-octadec-2-enoyl-[acyl-carrier protein] -> Nicotinamide adenine dinucleotide + Octadecanoyl-ACP (n-C18:0ACP)  (cytosol)
   Genes: BE67_RS15425

17. 3-oxoacyl-[acyl-carrier-protein] synthase (n-C10:0), EC 2.3.1.41
   proton + Malonyl-[acyl-carrier protein] + Octanoyl-ACP (n-C8:0ACP) -> 3-Oxodecanoyl-[acyl-carrier protein] + acyl carrier protein + Carbon dioxide  (cytosol)
   Genes: (BE67_RS16550 and BE67_RS16570) or BE67_RS10980

18. 3-oxoacyl-[acyl-carrier-protein] reductase (n-C10:0), EC 1.1.1.100
   3-Oxodecanoyl-[acyl-carrier protein] + proton + Nicotinamide adenine dinucleotide phosphate - reduced <-> (R)-3-Hydroxydecanoyl-[acyl-carrier protein] + Nicotinamide adenine dinucleotide phosphate  (cytosol)
   Genes: BE67_RS16560

19. 3-hydroxyacyl-[acyl-carrier-protein] dehydratase (n-C10:0), EC 4.2.1.59
   (R)-3-Hydroxydecanoyl-[acyl-carrier protein] -> Water + trans-Dec-2-enoyl-[acyl-carrier protein]  (cytosol)

20. enoyl-[acyl-carrier-protein] reductase (NADH) (n-C10:0), EC 1.3.1.9
   proton + Nicotinamide adenine dinucleotide - reduced + trans-Dec-2-enoyl-[acyl-carrier protein] -> Decanoyl-ACP (n-C10:0ACP) + Nicotinamide adenine dinucleotide  (cytosol)
   Genes: BE67_RS15425

21. 3-oxoacyl-[acyl-carrier-protein] synthase (n-C12:0), EC 2.3.1.41
   Decanoyl-ACP (n-C10:0ACP) + proton + Malonyl-[acyl-carrier protein] -> 3-Oxododecanoyl-[acyl-carrier protein] + acyl carrier protein + Carbon dioxide  (cytosol)
   Genes: (BE67_RS16570 and BE67_RS16550) or BE67_RS10980

22. 3-oxoacyl-[acyl-carrier-protein] reductase (n-C12:0), EC 1.1.1.100
   3-Oxododecanoyl-[acyl-carrier protein] + proton + Nicotinamide adenine dinucleotide phosphate - reduced <-> (R)-3-Hydroxydodecanoyl-[acyl-carrier protein] + Nicotinamide adenine dinucleotide phosphate  (cytosol)
   Genes: BE67_RS16560

23. 3-hydroxyacyl-[acyl-carrier-protein] dehydratase (n-C12:0), EC 4.2.1.59
   (R)-3-Hydroxydodecanoyl-[acyl-carrier protein] -> Water + trans-Dodec-2-enoyl-[acyl-carrier protein]  (cytosol)

24. enoyl-[acyl-carrier-protein] reductase (NADH) (n-C12:0), EC 1.3.1.9
   proton + Nicotinamide adenine dinucleotide - reduced + trans-Dodec-2-enoyl-[acyl-carrier protein] -> Dodecanoyl-ACP (n-C12:0ACP) + Nicotinamide adenine dinucleotide  (cytosol)
   Genes: BE67_RS15425

25. 10-methyl-dodecanoyl-ACPmalonyl-[acyl-carrier-protein] C-acyltransferase (decarboxylating), EC 2.3.1.41
   10-methyl-dodecanoyl-ACP + proton + Malonyl-[acyl-carrier protein] -> 12-methyl-3-oxo-tetra-decanoyl-ACP + acyl carrier protein + Carbon dioxide  (cytosol)
   Genes: BE67_RS16550 and BE67_RS16570

26. 12-methyl-3-oxo-tetra-decanoyl-ACPNADP+ oxidoreductase, EC 1.1.1.100
   12-methyl-3-oxo-tetra-decanoyl-ACP + proton + Nicotinamide adenine dinucleotide phosphate - reduced <-> 12-methyl-3-hydroxy-tetra-decanoyl-ACP + Nicotinamide adenine dinucleotide phosphate  (cytosol)
   Genes: BE67_RS16560

27. 12-methyl-3-hydroxy-tetra-decanoyl-ACP hydro-lyase, EC 4.2.1.59
   12-methyl-3-hydroxy-tetra-decanoyl-ACP -> 12-methyl-trans-tetra-dec-2-enoyl-ACP + Water  (cytosol)

28. 12-methyl-trans-tetra-dec-2-enoyl-ACPNAD+ oxidoreductase (A-specific), EC 1.3.1.9
   12-methyl-trans-tetra-dec-2-enoyl-ACP + proton + Nicotinamide adenine dinucleotide - reduced -> 12-methyl-tetra-decanoyl-ACP + Nicotinamide adenine dinucleotide  (cytosol)
   Genes: BE67_RS15425

29. 12-methyl-tetra-decanoyl-ACPmalonyl-[acyl-carrier-protein] C-acyltransferase (decarboxylating), EC 2.3.1.41
   12-methyl-tetra-decanoyl-ACP + proton + Malonyl-[acyl-carrier protein] -> 14-methyl-3-oxo-hexa-decanoyl-ACP + acyl carrier protein + Carbon dioxide  (cytosol)
   Genes: BE67_RS16550 and BE67_RS16570

30. 14-methyl-3-oxo-hexa-decanoyl-ACPNADP+ oxidoreductase, EC 1.1.1.100
   14-methyl-3-oxo-hexa-decanoyl-ACP + proton + Nicotinamide adenine dinucleotide phosphate - reduced <-> 14-methyl-3-hydroxy-hexa-decanoyl-ACP + Nicotinamide adenine dinucleotide phosphate  (cytosol)
   Genes: BE67_RS16560

31. 14-methyl-3-hydroxy-hexa-decanoyl-ACP hydro-lyase, EC 4.2.1.59
   14-methyl-3-hydroxy-hexa-decanoyl-ACP -> 14-methyl-trans-hexa-dec-2-enoyl-ACP + Water  (cytosol)

32. 14-methyl-trans-hexa-dec-2-enoyl-ACPNAD+ oxidoreductase (A-specific), EC 1.3.1.9
   14-methyl-trans-hexa-dec-2-enoyl-ACP + proton + Nicotinamide adenine dinucleotide - reduced -> 14-methyl-hexa-decanoyl-ACP + Nicotinamide adenine dinucleotide  (cytosol)
   Genes: BE67_RS15425

33. 11-methyl-dodecanoyl-ACPmalonyl-[acyl-carrier-protein] C-acyltransferase (decarboxylating), EC 2.3.1.41
   11-methyl-dodecanoyl-ACP + proton + Malonyl-[acyl-carrier protein] -> 13-methyl-3-oxo-tetra-decanoyl-ACP + acyl carrier protein + Carbon dioxide  (cytosol)
   Genes: BE67_RS16550 and BE67_RS16570

34. 13-methyl-3-oxo-tetra-decanoyl-ACPNADP+ oxidoreductase, EC 1.1.1.100
   13-methyl-3-oxo-tetra-decanoyl-ACP + proton + Nicotinamide adenine dinucleotide phosphate - reduced <-> 13-methyl-3-hydroxy-tetra-decanoyl-ACP + Nicotinamide adenine dinucleotide phosphate  (cytosol)
   Genes: BE67_RS16560

35. 13-methyl-3-hydroxy-tetra-decanoyl-ACP hydro-lyase, EC 4.2.1.59
   13-methyl-3-hydroxy-tetra-decanoyl-ACP -> 13-methyl-trans-tetra-dec-2-enoyl-ACP + Water  (cytosol)

36. 13-methyl-trans-tetra-dec-2-enoyl-ACPNAD+ oxidoreductase (A-specific), EC 1.3.1.9
   13-methyl-trans-tetra-dec-2-enoyl-ACP + proton + Nicotinamide adenine dinucleotide - reduced -> 13-methyl-tetra-decanoyl-ACP + Nicotinamide adenine dinucleotide  (cytosol)
   Genes: BE67_RS15425

37. 13-methyl-tetra-decanoyl-ACPmalonyl-[acyl-carrier-protein] C-acyltransferase (decarboxylating), EC 2.3.1.41
   13-methyl-tetra-decanoyl-ACP + proton + Malonyl-[acyl-carrier protein] -> 15-methyl-3-oxo-hexa-decanoyl-ACP + acyl carrier protein + Carbon dioxide  (cytosol)
   Genes: BE67_RS16550 and BE67_RS16570

38. 15-methyl-3-oxo-hexa-decanoyl-ACPNADP+ oxidoreductase, EC 1.1.1.100
   15-methyl-3-oxo-hexa-decanoyl-ACP + proton + Nicotinamide adenine dinucleotide phosphate - reduced <-> 15-methyl-3-hydroxy-hexa-decanoyl-ACP + Nicotinamide adenine dinucleotide phosphate  (cytosol)
   Genes: BE67_RS16560

39. 15-methyl-3-hydroxy-hexa-decanoyl-ACP hydro-lyase, EC 4.2.1.59
   15-methyl-3-hydroxy-hexa-decanoyl-ACP -> 15-methyl-trans-hexa-dec-2-enoyl-ACP + Water  (cytosol)

40. 15-methyl-trans-hexa-dec-2-enoyl-ACPNAD+ oxidoreductase (A-specific), EC 1.3.1.9
   15-methyl-trans-hexa-dec-2-enoyl-ACP + proton + Nicotinamide adenine dinucleotide - reduced -> 15-methyl-hexa-decanoyl-ACP + Nicotinamide adenine dinucleotide  (cytosol)
   Genes: BE67_RS15425

41. 12-methyl-tridecanoyl-ACPmalonyl-[acyl-carrier-protein] C-acyltransferase (decarboxylating), EC 2.3.1.41
   12-methyl-tridecanoyl-ACP + proton + Malonyl-[acyl-carrier protein] -> 14-methyl-3-oxo-pentadecanoyl-ACP + acyl carrier protein + Carbon dioxide  (cytosol)
   Genes: BE67_RS16570 and BE67_RS16550

42. 14-methyl-3-oxo-pentadecanoyl-ACPNADP+ oxidoreductase, EC 1.1.1.100
   14-methyl-3-oxo-pentadecanoyl-ACP + proton + Nicotinamide adenine dinucleotide phosphate - reduced <-> 14-methyl-3-hydroxy-pentadecanoyl-ACP + Nicotinamide adenine dinucleotide phosphate  (cytosol)
   Genes: BE67_RS16560

43. 2-methylpropionyl-ACPmalonyl-[acyl-carrier-protein] C-acyltransferase (decarboxylating), EC 2.3.1.41
   2-methylpropionyl-ACP,isobutyryl-ACP + proton + Malonyl-[acyl-carrier protein] -> 4-methyl-3-oxo-pentanoyl-ACP + acyl carrier protein + Carbon dioxide  (cytosol)
   Genes: BE67_RS16550 and BE67_RS16570

44. 4-methyl-3-oxo-pentanoyl-ACPNADP+ oxidoreductase, EC 1.1.1.100
   4-methyl-3-oxo-pentanoyl-ACP + proton + Nicotinamide adenine dinucleotide phosphate - reduced <-> 4-methyl-3-hydroxy-pentanoyl-ACP + Nicotinamide adenine dinucleotide phosphate  (cytosol)
   Genes: BE67_RS16560

45. 3-methylbutanoyl-ACPmalonyl-[acyl-carrier-protein] C-acyltransferase (decarboxylating), EC 2.3.1.41
   3-methylbutanoyl-ACP,isovaleryl-ACP + proton + Malonyl-[acyl-carrier protein] -> 5-methyl-3-oxo-hexanoyl-ACP + acyl carrier protein + Carbon dioxide  (cytosol)
   Genes: BE67_RS16570 and BE67_RS16550

46. 5-methyl-3-oxo-hexanoyl-ACPNADP+ oxidoreductase, EC 1.1.1.100
   5-methyl-3-oxo-hexanoyl-ACP + proton + Nicotinamide adenine dinucleotide phosphate - reduced <-> 5-methyl-3-hydroxy-hexanoyl-ACP + Nicotinamide adenine dinucleotide phosphate  (cytosol)
   Genes: BE67_RS16560

47. 5-methyl-3-hydroxy-hexanoyl-ACP hydro-lyase, EC 4.2.1.59
   5-methyl-3-hydroxy-hexanoyl-ACP -> 5-methyl-trans-hex-2-enoyl-ACP + Water  (cytosol)

48. 5-methyl-trans-hex-2-enoyl-ACPNAD+ oxidoreductase (A-specific), EC 1.3.1.9
   5-methyl-trans-hex-2-enoyl-ACP + proton + Nicotinamide adenine dinucleotide - reduced -> 5-methyl-hexanoyl-ACP + Nicotinamide adenine dinucleotide  (cytosol)
   Genes: BE67_RS15425

49. 5-methyl-hexanoyl-ACPmalonyl-[acyl-carrier-protein] C-acyltransferase (decarboxylating), EC 2.3.1.41
   5-methyl-hexanoyl-ACP + proton + Malonyl-[acyl-carrier protein] -> 7-methyl-3-oxo-octanoyl-ACP + acyl carrier protein + Carbon dioxide  (cytosol)
   Genes: BE67_RS16570 and BE67_RS16550

50. 7-methyl-3-oxo-octanoyl-ACPNADP+ oxidoreductase, EC 1.1.1.100
   7-methyl-3-oxo-octanoyl-ACP + proton + Nicotinamide adenine dinucleotide phosphate - reduced <-> 7-methyl-3-hydroxy-octanoyl-ACP + Nicotinamide adenine dinucleotide phosphate  (cytosol)
   Genes: BE67_RS16560

51. 7-methyl-3-hydroxy-octanoyl-ACP hydro-lyase, EC 4.2.1.59
   7-methyl-3-hydroxy-octanoyl-ACP -> 7-methyl-trans-oct-2-enoyl-ACP + Water  (cytosol)

52. 7-methyl-trans-oct-2-enoyl-ACPNAD+ oxidoreductase (A-specific), EC 1.3.1.9
   7-methyl-trans-oct-2-enoyl-ACP + proton + Nicotinamide adenine dinucleotide - reduced -> 7-methyl-octanoyl-ACP + Nicotinamide adenine dinucleotide  (cytosol)
   Genes: BE67_RS15425

53. 7-methyl-octanoyl-ACPmalonyl-[acyl-carrier-protein] C-acyltransferase (decarboxylating), EC 2.3.1.41
   7-methyl-octanoyl-ACP + proton + Malonyl-[acyl-carrier protein] -> 9-methyl-3-oxo-decanoyl-ACP + acyl carrier protein + Carbon dioxide  (cytosol)
   Genes: BE67_RS16550 and BE67_RS16570

54. 9-methyl-3-oxo-decanoyl-ACPNADP+ oxidoreductase, EC 1.1.1.100
   9-methyl-3-oxo-decanoyl-ACP + proton + Nicotinamide adenine dinucleotide phosphate - reduced <-> 9-methyl-3-hydroxy-decanoyl-ACP + Nicotinamide adenine dinucleotide phosphate  (cytosol)
   Genes: BE67_RS16560

55. 9-methyl-3-hydroxy-decanoyl-ACP hydro-lyase, EC 4.2.1.59
   9-methyl-3-hydroxy-decanoyl-ACP -> 9-methyl-trans-dec-2-enoyl-ACP + Water  (cytosol)

56. 9-methyl-trans-dec-2-enoyl-ACPNAD+ oxidoreductase (A-specific), EC 1.3.1.9
   9-methyl-trans-dec-2-enoyl-ACP + proton + Nicotinamide adenine dinucleotide - reduced -> 9-methyl-decanoyl-ACP + Nicotinamide adenine dinucleotide  (cytosol)
   Genes: BE67_RS15425

57. 9-methyl-decanoyl-ACPmalonyl-[acyl-carrier-protein] C-acyltransferase (decarboxylating), EC 2.3.1.41
   9-methyl-decanoyl-ACP + proton + Malonyl-[acyl-carrier protein] -> 11-methyl-3-oxo-dodecanoyl-ACP + acyl carrier protein + Carbon dioxide  (cytosol)
   Genes: BE67_RS16550 and BE67_RS16570

58. 11-methyl-3-oxo-dodecanoyl-ACPNADP+ oxidoreductase, EC 1.1.1.100
   11-methyl-3-oxo-dodecanoyl-ACP + proton + Nicotinamide adenine dinucleotide phosphate - reduced <-> 11-methyl-3-hydroxy-dodecanoyl-ACP + Nicotinamide adenine dinucleotide phosphate  (cytosol)
   Genes: BE67_RS16560

59. 11-methyl-3-hydroxy-dodecanoyl-ACP hydro-lyase, EC 4.2.1.59
   11-methyl-3-hydroxy-dodecanoyl-ACP -> 11-methyl-trans-dodec-2-enoyl-ACP + Water  (cytosol)

60. 11-methyl-trans-dodec-2-enoyl-ACPNAD+ oxidoreductase (A-specific), EC 1.3.1.9
   11-methyl-trans-dodec-2-enoyl-ACP + proton + Nicotinamide adenine dinucleotide - reduced -> 11-methyl-dodecanoyl-ACP + Nicotinamide adenine dinucleotide  (cytosol)
   Genes: BE67_RS15425

61. 4-methyl-3-oxo-hexanoyl-ACPmalonyl-[acyl-carrier-protein] C-acyltransferase (decarboxylating), EC 2.3.1.41
   2-methylbutanoyl-ACP,2-methylbutyryl-ACP + proton + Malonyl-[acyl-carrier protein] -> 4-methyl-3-oxo-hexanoyl-ACP + acyl carrier protein + Carbon dioxide  (cytosol)
   Genes: BE67_RS16550 and BE67_RS16570

62. 4-methyl-3-oxo-hexanoyl-ACPNADP+ oxidoreductase, EC 1.1.1.100
   4-methyl-3-oxo-hexanoyl-ACP + proton + Nicotinamide adenine dinucleotide phosphate - reduced <-> 4-methyl-3-hydroxy-hexanoyl-ACP + Nicotinamide adenine dinucleotide phosphate  (cytosol)
   Genes: BE67_RS16560

63. 4-methyl-3-hydroxy-hexanoyl-ACP hydro-lyase, EC 4.2.1.59
   4-methyl-3-hydroxy-hexanoyl-ACP -> 4-methyl-trans-hex-2-enoyl-ACP + Water  (cytosol)

64. 4-methyl-trans-hex-2-enoyl-ACPNAD+ oxidoreductase (A-specific), EC 1.3.1.9
   4-methyl-trans-hex-2-enoyl-ACP + proton + Nicotinamide adenine dinucleotide - reduced -> 4-methyl-hexanoyl-ACP + Nicotinamide adenine dinucleotide  (cytosol)
   Genes: BE67_RS15425

65. 4-methyl-hexanoyl-ACPmalonyl-[acyl-carrier-protein] C-acyltransferase (decarboxylating), EC 2.3.1.41
   4-methyl-hexanoyl-ACP + proton + Malonyl-[acyl-carrier protein] -> 6-methyl-3-oxo-octanoyl-ACP + acyl carrier protein + Carbon dioxide  (cytosol)
   Genes: BE67_RS16550 and BE67_RS16570

66. 6-methyl-3-oxo-octanoyl-ACPNADP+ oxidoreductase, EC 1.1.1.100
   6-methyl-3-oxo-octanoyl-ACP + proton + Nicotinamide adenine dinucleotide phosphate - reduced <-> 6-methyl-3-hydroxy-octanoyl-ACP + Nicotinamide adenine dinucleotide phosphate  (cytosol)
   Genes: BE67_RS16560

67. 6-methyl-3-hydroxy-octanoyl-ACP hydro-lyase, EC 4.2.1.59
   6-methyl-3-hydroxy-octanoyl-ACP -> 6-methyl-trans-oct-2-enoyl-ACP + Water  (cytosol)

68. 6-methyl-trans-oct-2-enoyl-ACPNAD+ oxidoreductase (A-specific), EC 1.3.1.9
   6-methyl-trans-oct-2-enoyl-ACP + proton + Nicotinamide adenine dinucleotide - reduced -> 6-methyl-octanoyl-ACP + Nicotinamide adenine dinucleotide  (cytosol)
   Genes: BE67_RS15425

69. 6-methyl-octanoyl-ACPmalonyl-[acyl-carrier-protein] C-acyltransferase (decarboxylating), EC 2.3.1.41
   6-methyl-octanoyl-ACP + proton + Malonyl-[acyl-carrier protein] -> 8-methyl-3-oxo-decanoyl-ACP + acyl carrier protein + Carbon dioxide  (cytosol)
   Genes: BE67_RS16570 and BE67_RS16550

70. 8-methyl-3-oxo-decanoyl-ACPNADP+ oxidoreductase, EC 1.1.1.100
   8-methyl-3-oxo-decanoyl-ACP + proton + Nicotinamide adenine dinucleotide phosphate - reduced <-> 8-methyl-3-hydroxy-decanoyl-ACP + Nicotinamide adenine dinucleotide phosphate  (cytosol)
   Genes: BE67_RS16560

71. 8-methyl-3-hydroxy-decanoyl-ACP hydro-lyase, EC 4.2.1.59
   8-methyl-3-hydroxy-decanoyl-ACP -> 8-methyl-trans-dec-2-enoyl-ACP + Water  (cytosol)

72. 8-methyl-trans-dec-2-enoyl-ACPNAD+ oxidoreductase (A-specific), EC 1.3.1.9
   8-methyl-trans-dec-2-enoyl-ACP + proton + Nicotinamide adenine dinucleotide - reduced -> 8-methyl-decanoyl-ACP + Nicotinamide adenine dinucleotide  (cytosol)
   Genes: BE67_RS15425

73. 8-methyl-decanoyl-ACPmalonyl-[acyl-carrier-protein] C-acyltransferase (decarboxylating), EC 2.3.1.41
   8-methyl-decanoyl-ACP + proton + Malonyl-[acyl-carrier protein] -> 10-methyl-3-oxo-dodecanoyl-ACP + acyl carrier protein + Carbon dioxide  (cytosol)
   Genes: BE67_RS16570 and BE67_RS16550

74. 10-methyl-3-oxo-dodecanoyl-ACPNADP+ oxidoreductase, EC 1.1.1.100
   10-methyl-3-oxo-dodecanoyl-ACP + proton + Nicotinamide adenine dinucleotide phosphate - reduced <-> 10-methyl-3-hydroxy-dodecanoyl-ACP + Nicotinamide adenine dinucleotide phosphate  (cytosol)
   Genes: BE67_RS16560

75. 10-methyl-3-hydroxy-dodecanoyl-ACP hydro-lyase, EC 4.2.1.59
   10-methyl-3-hydroxy-dodecanoyl-ACP -> 10-methyl-trans-dodec-2-enoyl-ACP + Water  (cytosol)

76. 10-methyl-trans-dodec-2-enoyl-ACPNAD+ oxidoreductase (A-specific), EC 1.3.1.9
   10-methyl-trans-dodec-2-enoyl-ACP + proton + Nicotinamide adenine dinucleotide - reduced -> 10-methyl-dodecanoyl-ACP + Nicotinamide adenine dinucleotide  (cytosol)
   Genes: BE67_RS15425

77. 4-methyl-pentanoyl-ACPmalonyl-[acyl-carrier-protein] C-acyltransferase (decarboxylating), EC 2.3.1.41
   4-methyl-pentanoyl-ACP + proton + Malonyl-[acyl-carrier protein] -> 6-methyl-3-oxo-heptanoyl-ACP + acyl carrier protein + Carbon dioxide  (cytosol)
   Genes: BE67_RS16550 and BE67_RS16570

78. 6-methyl-3-oxo-heptanoyl-ACPNADP+ oxidoreductase, EC 1.1.1.100
   6-methyl-3-oxo-heptanoyl-ACP + proton + Nicotinamide adenine dinucleotide phosphate - reduced <-> 6-methyl-3-hydroxy-heptanoyl-ACP + Nicotinamide adenine dinucleotide phosphate  (cytosol)
   Genes: BE67_RS16560

79. 3-oxoacyl-[acyl-carrier-protein] synthase (n-C6:0), EC 2.3.1.41
   Butyryl-ACP (n-C4:0ACP) + proton + Malonyl-[acyl-carrier protein] -> 3-Oxohexanoyl-[acyl-carrier protein] + acyl carrier protein + Carbon dioxide  (cytosol)
   Genes: (BE67_RS16570 and BE67_RS16550) or BE67_RS10980

80. 3-oxoacyl-[acyl-carrier-protein] reductase (n-C6:0), EC 1.1.1.100
   3-Oxohexanoyl-[acyl-carrier protein] + proton + Nicotinamide adenine dinucleotide phosphate - reduced <-> (R)-3-Hydroxyhexanoyl-[acyl-carrier protein] + Nicotinamide adenine dinucleotide phosphate  (cytosol)
   Genes: BE67_RS16560

81. 3-hydroxyacyl-[acyl-carrier-protein] dehydratase (n-C6:0), EC 4.2.1.59
   (R)-3-Hydroxyhexanoyl-[acyl-carrier protein] -> Water + trans-Hex-2-enoyl-[acyl-carrier protein]  (cytosol)

82. enoyl-[acyl-carrier-protein] reductase (NADH) (n-C6:0), EC 1.3.1.9
   proton + Nicotinamide adenine dinucleotide - reduced + trans-Hex-2-enoyl-[acyl-carrier protein] -> Hexanoyl-ACP (n-C6:0ACP) + Nicotinamide adenine dinucleotide  (cytosol)
   Genes: BE67_RS15425

83. 3-oxoacyl-[acyl-carrier-protein] synthase (n-C8:0), EC 2.3.1.41
   proton + Hexanoyl-ACP (n-C6:0ACP) + Malonyl-[acyl-carrier protein] -> 3-Oxooctanoyl-[acyl-carrier protein] + acyl carrier protein + Carbon dioxide  (cytosol)
   Genes: (BE67_RS16550 and BE67_RS16570) or BE67_RS10980

84. 3-oxoacyl-[acyl-carrier-protein] reductase (n-C8:0), EC 1.1.1.100
   3-Oxooctanoyl-[acyl-carrier protein] + proton + Nicotinamide adenine dinucleotide phosphate - reduced <-> (R)-3-Hydroxyoctanoyl-[acyl-carrier protein] + Nicotinamide adenine dinucleotide phosphate  (cytosol)
   Genes: BE67_RS16560

85. 3-hydroxyacyl-[acyl-carrier-protein] dehydratase (n-C8:0), EC 4.2.1.59
   (R)-3-Hydroxyoctanoyl-[acyl-carrier protein] -> Water + trans-Oct-2-enoyl-[acyl-carrier protein]  (cytosol)

86. enoyl-[acyl-carrier-protein] reductase (NADH) (n-C8:0), EC 1.3.1.9
   proton + Nicotinamide adenine dinucleotide - reduced + trans-Oct-2-enoyl-[acyl-carrier protein] -> Nicotinamide adenine dinucleotide + Octanoyl-ACP (n-C8:0ACP)  (cytosol)
   Genes: BE67_RS15425

87. 6-methyl-heptanoyl-ACPmalonyl-[acyl-carrier-protein] C-acyltransferase (decarboxylating), EC 2.3.1.41
   6-methyl-heptanoyl-ACP + proton + Malonyl-[acyl-carrier protein] -> 8-methyl-3-oxo-nonanoyl-ACP + acyl carrier protein + Carbon dioxide  (cytosol)
   Genes: BE67_RS16570 and BE67_RS16550

88. 8-methyl-3-oxo-nonanoyl-ACPNADP+ oxidoreductase, EC 1.1.1.100
   8-methyl-3-oxo-nonanoyl-ACP + proton + Nicotinamide adenine dinucleotide phosphate - reduced <-> 8-methyl-3-hydroxy-nonanoyl-ACP + Nicotinamide adenine dinucleotide phosphate  (cytosol)
   Genes: BE67_RS16560

89. 8-methyl-nonanoyl-ACPmalonyl-[acyl-carrier-protein] C-acyltransferase (decarboxylating), EC 2.3.1.41
   8-methyl-nonanoyl-ACP + proton + Malonyl-[acyl-carrier protein] -> 10-methyl-3-oxo-undecanoyl-ACP + acyl carrier protein + Carbon dioxide  (cytosol)
   Genes: BE67_RS16570 and BE67_RS16550

90. 10-methyl-3-oxo-undecanoyl-ACPNADP+ oxidoreductase, EC 1.1.1.100
   10-methyl-3-oxo-undecanoyl-ACP + proton + Nicotinamide adenine dinucleotide phosphate - reduced <-> 10-methyl-3-hydroxy-undecanoyl-ACP + Nicotinamide adenine dinucleotide phosphate  (cytosol)
   Genes: BE67_RS16560

91. beta-ketoacyl-ACP synthase, EC 2.3.1.41
   Acetyl-ACP + proton + Malonyl-[acyl-carrier protein] -> acyl carrier protein + Acetoacetyl-ACP + Carbon dioxide  (cytosol)
   Genes: (BE67_RS16570 and BE67_RS16550) or BE67_RS10980

92. 3-oxoacyl-[acyl-carrier-protein] reductase (n-C4:0), EC 1.1.1.100
   Acetoacetyl-ACP + proton + Nicotinamide adenine dinucleotide phosphate - reduced <-> (3R)-3-Hydroxyacyl-[acyl-carrier protein] + Nicotinamide adenine dinucleotide phosphate  (cytosol)
   Genes: BE67_RS16560

93. 3-hydroxyacyl-[acyl-carrier-protein] dehydratase (n-C4:0), EC 4.2.1.59
   (3R)-3-Hydroxyacyl-[acyl-carrier protein] -> But-2-enoyl-[acyl-carrier protein] + Water  (cytosol)

94. enoyl-[acyl-carrier-protein] reductase (NADH) (n-C4:0), EC 1.3.1.9
   But-2-enoyl-[acyl-carrier protein] + proton + Nicotinamide adenine dinucleotide - reduced -> Butyryl-ACP (n-C4:0ACP) + Nicotinamide adenine dinucleotide  (cytosol)
   Genes: BE67_RS15425

95. 12-methyl-trans-tridec-2-enoyl-ACPNAD+ oxidoreductase (A-specific), EC 1.3.1.9
   12-methyl-trans-tridec-2-enoyl-ACP + proton + Nicotinamide adenine dinucleotide - reduced -> 12-methyl-tridecanoyl-ACP + Nicotinamide adenine dinucleotide  (cytosol)
   Genes: BE67_RS15425

96. 14-methyl-trans-pentadec-2-enoyl-ACPNAD+ oxidoreductase (A-specific), EC 1.3.1.9
   14-methyl-trans-pentadec-2-enoyl-ACP + proton + Nicotinamide adenine dinucleotide - reduced -> 14-methyl-pentadecanoyl-ACP + Nicotinamide adenine dinucleotide  (cytosol)
   Genes: BE67_RS15425

97. 4-methyl-trans-pent-2-enoyl-ACPNAD+ oxidoreductase (A-specific), EC 1.3.1.9
   4-methyl-trans-pent-2-enoyl-ACP + proton + Nicotinamide adenine dinucleotide - reduced -> 4-methyl-pentanoyl-ACP + Nicotinamide adenine dinucleotide  (cytosol)
   Genes: BE67_RS15425

98. 6-methyl-trans-hept-2-enoyl-ACPNAD+ oxidoreductase (A-specific), EC 1.3.1.9
   6-methyl-trans-hept-2-enoyl-ACP + proton + Nicotinamide adenine dinucleotide - reduced -> 6-methyl-heptanoyl-ACP + Nicotinamide adenine dinucleotide  (cytosol)
   Genes: BE67_RS15425

99. 8-methyl-trans-non-2-enoyl-ACPNAD+ oxidoreductase (A-specific), EC 1.3.1.9
   8-methyl-trans-non-2-enoyl-ACP + proton + Nicotinamide adenine dinucleotide - reduced -> 8-methyl-nonanoyl-ACP + Nicotinamide adenine dinucleotide  (cytosol)
   Genes: BE67_RS15425

100. 3-hydroxyacyl-CoA dehydratase (3-hydroxyisobutyryl-CoA), EC 4.2.1.17
   2-Methylprop-2-enoyl-CoA + Water -> (S)-3-Hydroxyisobutyryl-CoA  (cytosol)
   Genes: BE67_RS03245 or BE67_RS10895

101. 2-Methylprop-2-enoyl-CoA (2-Methylbut-2-enoyl-CoA), EC 4.2.1.17
   2-methylcrotonoyl-CoA(4-) + Water <-> (2S,3S)-3-hydroxy-2-methylbutanoyl-CoA(4-)  (cytosol)
   Genes: BE67_RS03245 or BE67_RS10895

102. 3-hydroxyacyl-CoA dehydrogenase (2-Methylacetoacetyl-CoA), EC 1.1.1.35
   (2S,3S)-3-hydroxy-2-methylbutanoyl-CoA(4-) + Nicotinamide adenine dinucleotide <-> 2-methylacetoacetyl-CoA(4-) + proton + Nicotinamide adenine dinucleotide - reduced  (cytosol)
   Genes: ((BE67_RS03245 or BE67_RS10895) and unknown gene) or (BE67_RS10895 or BE67_RS03245)

103. Fatty-Acid- Coenzyme A Ligase (Tetradecanoate), EC 6.2.1.3
   ATP + Coenzyme A + tetradecanoate (n-C14:0) -> AMP + Diphosphate + Tetradecanoyl-CoA (n-C14:0CoA)  (cytosol)
   Genes: WP_032163360.1 or BE67_RS13560

104. C160 Fatty Acid Activation, EC 6.2.1.3
   ATP + Coenzyme A + Hexadecanoate (n-C16:0) -> AMP + Palmitoyl-CoA (n-C16:0CoA) + Diphosphate  (cytosol)
   Genes: WP_032163360.1 or BE67_RS13560

105. Fatty-Acid- Coenzyme A Ligase (Hexadecenoate)
   ATP + Coenzyme A + Hexadecenoate (n-C16:1) <-> AMP + Hexadecenoyl-CoA (n-C16:1CoA) + Diphosphate  (cytosol)
   Genes: BE67_RS13560 or WP_032163360.1

106. C180 Fatty Acid Activation, EC 6.2.1.3
   ATP + Coenzyme A + octadecanoate (n-C18:0) -> AMP + Diphosphate + Stearoyl-CoA (n-C18:0CoA)  (cytosol)
   Genes: BE67_RS13560 or WP_032163360.1

107. C181 Fatty Acid Activation, EC 6.2.1.3
   ATP + Coenzyme A + octadecenoate (n-C18:1) -> AMP + Octadecenoyl-CoA (n-C18:1CoA) + Diphosphate  (cytosol)
   Genes: WP_032163360.1 or BE67_RS13560

108. fatty-acid--CoA ligase (ANTEISO15), EC 6.2.1.3
   ATP + Coenzyme A + Fatty acid (Anteiso-C15:0) <-> fa4coa,Anteiso-C15:0 CoA Anteisopentadecanoyl-CoA + AMP + Diphosphate  (cytosol)
   Genes: WP_032163360.1 or BE67_RS13560

109. fatty-acid--CoA ligase (ANTEISO17), EC 6.2.1.3
   ATP + Coenzyme A + Fatty acid (Anteiso-C17:0) <-> fa12coa,Anteiso-C17:0 CoA Anteisoheptadecanoyl-CoA + AMP + Diphosphate  (cytosol)
   Genes: WP_032163360.1 or BE67_RS13560

110. fatty-acid--CoA ligase (ISO14), EC 6.2.1.3
   ATP + Coenzyme A + Fatty acid (Iso-C14:0) <-> AMP + fa1coa,Iso-C14:0 CoA Isotetradecanoyl-CoA + Diphosphate  (cytosol)
   Genes: BE67_RS13560 or WP_032163360.1

111. fatty-acid--CoA ligase (ISO15), EC 6.2.1.3
   ATP + Coenzyme A + Fatty acid (Iso-C15:0) <-> AMP + fa3coa,Iso-C15:0 CoA Isopentadecanoyl-CoA + Diphosphate  (cytosol)
   Genes: BE67_RS13560 or WP_032163360.1

112. fatty-acid--CoA ligase (ISO16), EC 6.2.1.3
   ATP + Coenzyme A + Fatty acid (iso-C16:0) <-> AMP + fa6coa,Iso-C16:0 CoA Isohexadecanoyl-CoA + Diphosphate  (cytosol)
   Genes: WP_032163360.1 or BE67_RS13560

113. fatty-acid--CoA ligase (ISO17), EC 6.2.1.3
   ATP + Coenzyme A + Fatty acid (Iso-C17:0) <-> AMP + fa11coa, Iso-C17:0 CoA Isoheptadecanoyl-CoA + Diphosphate  (cytosol)
   Genes: WP_032163360.1 or BE67_RS13560

114. 3-hydroxyacyl-CoA dehydrogenase (acetoacetyl-CoA), EC 1.1.1.35
   Acetoacetyl-CoA + proton + Nicotinamide adenine dinucleotide - reduced <-> (S)-3-hydroxybutanoyl-CoA(4-) + Nicotinamide adenine dinucleotide  (cytosol)
   Genes: (unknown gene and (BE67_RS03245 or BE67_RS10895)) or (BE67_RS03245 or BE67_RS10895)

115. 3-hydroxyacyl-CoA dehydratase (3-hydroxybutanoyl-CoA), EC 4.2.1.17
   (S)-3-hydroxybutanoyl-CoA(4-) <-> crotonoyl-CoA(4-) + Water  (cytosol)
   Genes: BE67_RS10895 or BE67_RS03245

116. 3-hydroxyacyl-CoA dehydrogenase (3-oxohexanoyl-CoA), EC 1.1.1.35
   3-Oxohexanoyl-CoA + proton + Nicotinamide adenine dinucleotide - reduced <-> (S)-3-Hydroxyhexanoyl-CoA + Nicotinamide adenine dinucleotide  (cytosol)
   Genes: ((BE67_RS03245 or BE67_RS10895) and unknown gene) or (BE67_RS03245 or BE67_RS10895)

117. 3-hydroxyacyl-CoA dehydrogenase (3-oxooctanoyl-CoA), EC 1.1.1.35
   3-Oxooctanoyl-CoA + proton + Nicotinamide adenine dinucleotide - reduced <-> (S)-3-Hydroxyoctanoyl-CoA + Nicotinamide adenine dinucleotide  (cytosol)
   Genes: ((BE67_RS03245 or BE67_RS10895) and unknown gene) or (BE67_RS10895 or BE67_RS03245)

118. 3-hydroxyacyl-CoA dehydratase (3-hydroxyoctanoyl-CoA), EC 4.2.1.17
   (S)-3-Hydroxyoctanoyl-CoA <-> Water + trans-Oct-2-enoyl-CoA  (cytosol)
   Genes: BE67_RS10895 or BE67_RS03245

119. 3-hydroxyacyl-CoA dehydrogenase (3-oxodecanoyl-CoA), EC 1.1.1.35
   3-Oxodecanoyl-CoA + proton + Nicotinamide adenine dinucleotide - reduced <-> (S)-3-Hydroxydecanoyl-CoA + Nicotinamide adenine dinucleotide  (cytosol)
   Genes: (unknown gene and (BE67_RS10895 or BE67_RS03245)) or (BE67_RS03245 or BE67_RS10895)

120. 3-hydroxyacyl-CoA dehydratase (3-hydroxydecanoyl-CoA), EC 4.2.1.17
   (S)-3-Hydroxydecanoyl-CoA <-> trans-Dec-2-enoyl-CoA + Water  (cytosol)
   Genes: BE67_RS03245 or BE67_RS10895

121. 3-hydroxyacyl-CoA dehydrogenase (3-oxododecanoyl-CoA), EC 1.1.1.35
   3-Oxododecanoyl-CoA + proton + Nicotinamide adenine dinucleotide - reduced <-> (S)-3-Hydroxydodecanoyl-CoA + Nicotinamide adenine dinucleotide  (cytosol)
   Genes: (unknown gene and (BE67_RS10895 or BE67_RS03245)) or (BE67_RS10895 or BE67_RS03245)

122. 3-hydroxyacyl-CoA dehydratase (3-hydroxydodecanoyl-CoA), EC 4.2.1.17
   (S)-3-Hydroxydodecanoyl-CoA <-> trans-Dodec-2-enoyl-CoA + Water  (cytosol)
   Genes: BE67_RS10895 or BE67_RS03245

123. 3-hydroxyacyl-CoA dehydrogenase (3-oxotetradecanoyl-CoA), EC 1.1.1.35
   3-Oxotetradecanoyl-CoA + proton + Nicotinamide adenine dinucleotide - reduced <-> (S)-3-Hydroxytetradecanoyl-CoA + Nicotinamide adenine dinucleotide  (cytosol)
   Genes: ((BE67_RS10895 or BE67_RS03245) and unknown gene) or (BE67_RS03245 or BE67_RS10895)

124. 3-hydroxyacyl-CoA dehydratase (3-hydroxytetradecanoyl-CoA), EC 4.2.1.17
   (S)-3-Hydroxytetradecanoyl-CoA <-> Water + trans-Tetradec-2-enoyl-CoA  (cytosol)
   Genes: BE67_RS10895 or BE67_RS03245

125. 3-hydroxyacyl-CoA dehydrogenase (3-oxohexadecanoyl-CoA), EC 1.1.1.35
   3-oxopalmitoyl-CoA(4-) + proton + Nicotinamide adenine dinucleotide - reduced <-> (S)-3-Hydroxyhexadecanoyl-CoA + Nicotinamide adenine dinucleotide  (cytosol)
   Genes: ((BE67_RS03245 or BE67_RS10895) and unknown gene) or (BE67_RS10895 or BE67_RS03245)

126. 3-hydroxyacyl-CoA dehydratase (3-hydroxyhexadecanoyl-CoA), EC 4.2.1.17
   (S)-3-Hydroxyhexadecanoyl-CoA <-> Water + trans-Hexadec-2-enoyl-CoA  (cytosol)
   Genes: BE67_RS10895 or BE67_RS03245

127. 3-hydroxyadipyl-CoA dehydrogenase (NADH), EC 1.1.1.35
   (3S)-3-Hydroxyadipyl-CoA + Nicotinamide adenine dinucleotide -> proton + Nicotinamide adenine dinucleotide - reduced + 3-Oxoadipyl-CoA  (cytosol)
   Genes: (unknown gene and (BE67_RS03245 or BE67_RS10895)) or (BE67_RS10895 or BE67_RS03245)

128. Palmitoyl Coenzyme A Hydrolase
   docosanoylcoa + Water <-> Coenzyme A + Behenic acid + proton  (cytosol)
   Genes: BE67_RS11800 or BE67_RS19965 or WP_000419080.1

129. Palmitoyl Coenzyme A Hydrolase, EC 3.1.2.2
   Water + tetracosanoyl-CoA (n-C24:0CoA) <-> Coenzyme A + proton + lignocerate  (cytosol)
   Genes: BE67_RS19965 or WP_000419080.1 or BE67_RS11800

130. RE3237
   Water + nervonyl coenzyme A <-> Coenzyme A + proton + nervonate  (cytosol)
   Genes: BE67_RS11800 or WP_000419080.1 or BE67_RS19965

131. RE3238
   11-cis-eicosenoyl-CoA + Water <-> Eicosenoic acid + Coenzyme A + proton  (cytosol)
   Genes: BE67_RS11800 or BE67_RS19965 or WP_000419080.1

132. RE3239
   cis-13-docosenoyl-CoA + Water <-> Coenzyme A + docosenoic acid (C22:1) + proton  (cytosol)
   Genes: WP_000419080.1 or BE67_RS19965 or BE67_RS11800